Cardiolipin Biosynthesis CL(10:0/i-18:0/23:0/23:0) (PW183812)

Organism: Homo sapiens
Category: Metabolic

Description:
Cardiolipin (CL) is an important component of the inner mitochondrial membrane where it constitutes about 20% of the total lipid composition. It is essential for the optimal function of numerous enzymes that are involved in mitochondrial energy metabolism (Wikipedia). Cardiolipin biosynthesis occurs mainly in the mitochondria, but there also exists an alternative synthesis route for CDP-diacylglycerol that takes place in the endoplasmic reticulum. This second route may supplement this pathway. All membrane-localized enzymes are coloured dark green in the image. First, dihydroxyacetone phosphate (or glycerone phosphate) from glycolysis is used by the cytosolic enzyme glycerol-3-phosphate dehydrogenase [NAD(+)] to synthesize sn-glycerol 3-phosphate. Second, the mitochondrial outer membrane enzyme glycerol-3-phosphate acyltransferase esterifies an acyl-group to the sn-1 position of sn-glycerol 3-phosphate to form 1-acyl-sn-glycerol 3-phosphate (lysophosphatidic acid or LPA). Third, the enzyme 1-acyl-sn-glycerol-3-phosphate acyltransferase converts LPA into phosphatidic acid (PA or 1,2-diacyl-sn-glycerol 3-phosphate) by esterifying an acyl-group to the sn-2 position of the glycerol backbone. PA is then transferred to the inner mitochondrial membrane to continue cardiolipin synthesis. Fourth, magnesium-dependent phosphatidate cytidylyltransferase catalyzes the conversion of PA into CDP-diacylglycerol. Fifth, CDP-diacylglycerol--glycerol-3-phosphate 3-phosphatidyltransferase synthesizes phosphatidylglycerophosphate (PGP). Sixth, phosphatidylglycerophosphatase and protein-tyrosine phosphatase dephosphorylates PGP to form phosphatidylglycerol (PG). Last, cardiolipin synthase catalyzes the synthesis of cardiolipin by transferring a phosphatidyl group from a second CDP-diacylglycerol to PG. It requires a divalent metal cation cofactor.

References:
PMID 16678169, PMID 21173190, PMID 22409430, PMID 16460752